Sulfur metabolism in Salmonella enterica subsp enterica serovar Hadar str 2011K 0112
Subsystem of AGORA2 Salmonella enterica subsp enterica serovar Hadar str 2011K 0112, a genome-scale metabolic model of Salmonella enterica subsp enterica serovar Hadar str 2011K 0112, version 2.01. It holds 12 reactions and 20 genes.

1. S-Alkyl-L-cysteine S-oxide alkyl-sulfenate-lyase
   S-Alkyl-L-cysteine S-oxide <=> 2-aminoacrylic acid + Alkyl sulfenate  (cytosol)
   Genes: WP_000130262.1 or B388_RS0106775

2. thiol-containing-reductant:hydroperoxide oxidoreductase
   2 Aryl thiol + Hydroperoxide <=> Water + alcohol + Oxidized thiol-containing reductant (R-S-S-R)  (cytosol)
   Genes: WP_000152297.1 or WP_001068686.1

3. 2-mercaptoethanesulfonate,acetoacetate:NADP+ oxidoreductase
   Acetoacetate + Coenzyme M + Nicotinamide adenine dinucleotide phosphate <=> Carbon dioxide + Nicotinamide adenine dinucleotide phosphate - reduced + 2-(2-Oxopropylthio)ethanesulfonate  (cytosol)
   Genes: WP_000537406.1

4. S-Methyl-3-phospho-1-thio-D-glycerate phosphohydrolase
   Water + S-Methyl-3-phospho-1-thio-D-glycerate <=> proton + S-Methyl-1-thio-D-glycerate + hydrogenphosphate  (cytosol)
   Genes: WP_000359652.1 or B388_RS0121475

5. Sulfoacetaldehyde acetyltransferase, EC 2.3.3.15
   hydrogenphosphate + Sulfoacetaldehyde => Acetyl phosphate + proton + Sulfite  (cytosol)
   Genes: B388_RS0103720 or WP_000132748.1

6. sulfite reductase (NADPH2), EC 1.8.1.2
   5 proton + 3 Nicotinamide adenine dinucleotide phosphate - reduced + Sulfite => 3 Water + Hydrogen sulfide + 3 Nicotinamide adenine dinucleotide phosphate  (cytosol)
   Genes: 1212559.4.4598_15.peg or 1212559.4.4599_14.peg

7. Thiosulfate thiol sulfurtransferase
   2 Reduced glutathione + thiosulfate(2-) <=> Oxidized glutathione + Hydrogen sulfide + Sulfite  (cytosol)
   Genes: WP_000143845.1

8. Thiosulfate Sulfurtransferase, EC 2.8.1.1
   hydrogen cyanide + thiosulfate(2-) <=> proton + Sulfite + thiocyanate  (cytosol)
   Genes: B388_RS0114520

9. Sulfate adenyltransferase, EC 2.7.7.4
   ATP + GTP + Water + sulfate => 5-adenylyl sulfate(2-) + GDP + hydrogenphosphate + Diphosphate  (cytosol)
   Genes: B388_RS0118565 and (B388_RS0118570 or WP_000372384.1)

10. 3-Phosphoadenylylsulfate:triglucosyl-1-O-alkyl-2-O-acylglycerol 6-sulfotransferase
   alpha-D-Glucosyl-1,6-alpha-D-glucosyl-1,6-alpha-D-glucosyl-1,3-1-O- alkyl-2-O-acylglycerol + Phosphoadenosine phosphosulfate <=> 6-Sulfo-alpha-D-glucosyl-1,6-alpha-D-glucosyl-1,6-alpha-D-glucosyl- 1,3-1-O-alkyl-2-O-acylglycerol + proton + adenosine 3,5-bismonophosphate(4-)  (cytosol)
   Genes: WP_000460259.1 or WP_000899644.1

11. AMP,sulfite:thioredoxin-disulfide oxidoreductase(adenosine-5-phosphosulfate-forming), EC 1.8.4.10
   Water + Phosphoadenosine phosphosulfate + Reduced thioredoxin => AMP + 2 proton + hydrogenphosphate + Sulfite + Oxidized thioredoxin  (cytosol)
   Genes: B388_RS0122620 and unknown gene

12. Thioredoxin reductase (EC 1.8.1.9)
   proton + Nicotinamide adenine dinucleotide phosphate - reduced + Oxidized thioredoxin <=> Nicotinamide adenine dinucleotide phosphate + Reduced thioredoxin  (cytosol)
   Genes: B388_RS0111645

Genes: WP_000130262.1, B388_RS0106775, WP_000152297.1, WP_001068686.1, WP_000537406.1, WP_000359652.1, B388_RS0121475, B388_RS0122620, B388_RS0103720, WP_000132748.1, B388_RS0118565, B388_RS0118570, WP_000372384.1, 1212559.4.4598_15.peg, 1212559.4.4599_14.peg, WP_000460259.1, WP_000899644.1, B388_RS0114520, B388_RS0111645, WP_000143845.1